Fe(II) oxidation in an organism or community that the file does not name
Subsystem of output (mishakula-group/BioEMMA_article), a genome-scale metabolic model of an organism or community that the file does not name. It holds 18 reactions and 19 genes.

1. NADH dehydrogenase (ubiquinone-8 & 3 protons) (periplasm), EC 7.1.1.2, 1.6.5.3
   5 H+ [cytosol] + NADH [cytosol] + Ubiquinone-8 [cytosol] ⇌ NAD [cytosol] + 4 H+ [extracellular space] + Ubiquinol-8 [cytosol]
   Genes: GJPNBCKF_03154

2. dihydronicotinamide adenine dinucleotide-coenzyme Q reductase, EC 7.1.1.2, 1.6.5.3
   H+ + NADH + Ubiquinone-8 → NAD + Ubiquinol-8  (cytosol)
   Genes: GJPNBCKF_03154

3. Complex I dehydrogenase, EC 7.1.1.2, 1.6.5.3
   H+ + NADH + Ubiquinone-6 → NAD + Ubiquinol-6  (cytosol)
   Genes: GJPNBCKF_03154

4. ubiquinol---cytochrome-c reductase, EC 7.1.1.8, 1.10.2.2
   2 Cytochrome c3+ [extracellular space] + Ubiquinol-8 [extracellular space] → 2 H+ [cytosol] + 2 Cytochrome c2+ [extracellular space] + Ubiquinone-8 [extracellular space]
   Genes: GJPNBCKF_00926 or GJPNBCKF_00927

5. NADH dehydrogenase (methylmenaquinone-7 & 4 protons), EC 7.1.1.2, 1.6.5.3
   5 H+ [cytosol] + NADH [cytosol] + methylmenaquinone 7 [cytosol] ⇌ NAD [cytosol] + 4 H+ [extracellular space] + methymenaquinol 7 [cytosol]
   Genes: GJPNBCKF_03154

6. Ferrocytochrome-c:oxygen oxidoreductase, EC 1.9.3.1
   4 H+ + O2 + 4 Cytochrome c2+ → 2 H2O + 4 Cytochrome c3+  (cytosol)
   Genes: GJPNBCKF_02502

7. Ubiquinol:ferricytochrome-c oxidoreductase, EC 7.1.1.8, 1.10.2.2
   2 Cytochrome c3+ + QH2 → 2 H+ + 2 Cytochrome c2+ + Q  (cytosol)
   Genes: GJPNBCKF_00926 or GJPNBCKF_00927

8. cytochrome-c reductase (menaquinol 7: 3 protons), EC 7.1.1.8, 1.10.2.2
   H+ [cytosol] + 2 Cytochrome c3+ [cytosol] + mql7 [cytosol] ⇌ 2 Cytochrome c2+ [cytosol] + 3 H+ [extracellular space] + Menaquinone 7 [cytosol]
   Genes: GJPNBCKF_00926 or GJPNBCKF_00927

9. quinone reductase, EC 7.1.1.2, 1.6.5.3
   H+ + NADH + Menaquinone 7 → NAD + mql7  (cytosol)
   Genes: GJPNBCKF_02683 or GJPNBCKF_03154 or GJPNBCKF_03606

10. NADH dehydrogenase (menaquinone-7 & 4 protons), EC 7.1.1.2, 1.6.5.3
   5 H+ [cytosol] + NADH [cytosol] + Menaquinone 7 [cytosol] → NAD [cytosol] + 4 H+ [extracellular space] + mql7 [cytosol]
   Genes: GJPNBCKF_03154

11. NADH:ubiquinone oxidoreductase, EC 1.6.5.9
   H+ + NADH + Q → NAD + QH2  (cytosol)
   Genes: (GJPNBCKF_01001 and GJPNBCKF_01002 and GJPNBCKF_01003 and GJPNBCKF_01005 and (GJPNBCKF_01006 or GJPNBCKF_01013) and GJPNBCKF_01007 and GJPNBCKF_01008 and GJPNBCKF_01009 and GJPNBCKF_01010 and GJPNBCKF_01011 and GJPNBCKF_01012 and GJPNBCKF_01385) or GJPNBCKF_03154

12. cytochrome-c reductase (ubiquinol8: 4 protons translocated), EC 7.1.1.8, 1.10.2.2
   2 Cytochrome c3+ [cytosol] + Ubiquinol-8 [cytosol] → 2 Cytochrome c2+ [cytosol] + 2 H+ [extracellular space] + Ubiquinone-8 [cytosol]
   Genes: GJPNBCKF_00926 or GJPNBCKF_00927

13. NADH dehydrogenase (menaquinone-8 & 0 protons), EC 7.1.1.2, 1.6.5.3
   H+ + NADH + Menaquinone 8 → NAD + Menaquinol 8  (cytosol)
   Genes: GJPNBCKF_03154

14. NADH dehydrogenase (menaquinone-8 & 3 protons) (periplasm), EC 7.1.1.2, 1.6.5.3
   NAD [cytosol] + 3 H+ [extracellular space] + Menaquinol 8 [cytosol] → 4 H+ [cytosol] + NADH [cytosol] + Menaquinone 8 [cytosol]
   Genes: GJPNBCKF_03154

15. NADH dehydrogenase (menaquinone-8 & 2 protons), EC 7.1.1.2, 1.6.5.3
   3 H+ [cytosol] + NADH [cytosol] + Menaquinone 8 [cytosol] → NAD [cytosol] + 2 H+ [extracellular space] + Menaquinol 8 [cytosol]
   Genes: GJPNBCKF_03154

16. NADH dehydrogenase (demethylmenaquinone-8 & 3 protons) (periplasm), EC 7.1.1.2, 1.6.5.3
   NAD [cytosol] + 3 H+ [extracellular space] + 2-Demethylmenaquinol 8 [cytosol] → 4 H+ [cytosol] + NADH [cytosol] + 2-Demethylmenaquinone 8 [cytosol]
   Genes: GJPNBCKF_03154

17. quinone reductase, EC 7.1.1.2, 1.6.5.3
   H+ + NADH + 2-Demethylmenaquinone 8 → NAD + 2-Demethylmenaquinol 8  (cytosol)
   Genes: GJPNBCKF_02683 or GJPNBCKF_03154 or GJPNBCKF_03606

18. NADH dehydrogenase (demethylmenaquinone-8 & 2.8 protons), EC 7.1.1.2, 1.6.5.3
   3.8 H+ [cytosol] + NADH [cytosol] + 2-Demethylmenaquinone 8 [cytosol] → NAD [cytosol] + 2.8 H+ [extracellular space] + 2-Demethylmenaquinol 8 [cytosol]
   Genes: GJPNBCKF_03154